Glycolysis/gluconeogenesis in Acinetobacter baumannii Naval 83
Subsystem of AGORA2 Acinetobacter baumannii Naval 83, a genome-scale metabolic model of Acinetobacter baumannii Naval 83, version 2.01. It holds 25 reactions and 34 genes.

- Ethanol + NAD+ <=> Acetaldehyde + H+ + NADH in the cytosol. alcohol dehydrogenase (ethanol) (EC 1.1.1.1, 1.1.1.71), encoded by ACINNAV83_RS12390 or ACINNAV83_RS07060 or ACINNAV83_RS05350 or ACINNAV83_RS19275.
- Acetaldehyde + H2O + NAD+ => Acetate + 2 H+ + NADH in the cytosol. Aldehyde Dehydrogenase (Acetaldehyde, NAD) (EC 1.2.1.3, 1.2.1.5), encoded by ACINNAV83_RS19290 or ACINNAV83_RS23220 or ACINNAV83_RS23415 or ACINNAV83_RS22055 or ACINNAV83_RS13005 or ACINNAV83_RS15850 or ACINNAV83_RS06410.
- Acetate + ATP + CoA => Acetyl-CoA + AMP + Diphosphate in the cytosol. Acetyl Coenzyme A Synthetase (EC 6.2.1.1), encoded by ACINNAV83_RS17350.
- S-Acetyldihydrolipoamide + CoA <=> Acetyl-CoA + dihydrolipoamide in the cytosol. pyruvate dehydrogenase (dihydrolipoamide) reversible (EC 2.3.1.12), encoded by ACINNAV83_RS24345 or ACINNAV83_RS09655.
- dihydrolipoamide + NAD+ => H+ + lipoamide + NADH in the cytosol. pyruvate dehydrogenase (dihydrolipoamide dehydrogenase) (EC 1.8.1.4), encoded by ACINNAV83_RS16730 or ACINNAV83_RS07140 or ACINNAV83_RS09650.
- Acetaldehyde + Thiamine diphosphate <=> Hydroxy ethyl Thiamin diphosphate in the cytosol. Thiamin diphosphate carboxylase, encoded by ACINNAV83_RS23405.
- D-Glyceraldehyde + H2O + NAD+ => D-glycerate + 2 H+ + NADH in the cytosol. aldehyde dehydrogenase D glyceraldehyde NAD, encoded by ACINNAV83_RS06410 or ACINNAV83_RS15850 or ACINNAV83_RS13005 or ACINNAV83_RS22055 or ACINNAV83_RS23415 or ACINNAV83_RS23220 or ACINNAV83_RS19290.
- D-Glycerate 2-phosphate <=> H2O + Phosphoenolpyruvate in the cytosol. Enolase (EC 4.2.1.11), encoded by 903909.3.1252_3.peg.
- ADP + H+ + Phosphoenolpyruvate => ATP + Pyruvate in the cytosol. Pyruvate Kinase (EC 2.7.1.40), no gene assigned.
- L-lactate + NAD+ <=> H+ + NADH + Pyruvate in the cytosol. L-Lactate Dehydrogenase (EC 1.1.1.27), encoded by ACINNAV83_RS07650.
- ATP + H2O + Pyruvate => AMP + 2 H+ + Phosphoenolpyruvate + phosphate in the cytosol. phosphoenolpyruvate synthase (EC 2.7.9.2), encoded by ACINNAV83_RS19605.
- ATP + D-Fructose 1-phosphate => ADP + D-Fructose 1,6-bisphosphate + H+ in the cytosol. fructose-1-phosphate kinase (EC 2.7.1.56), encoded by unknown gene and ACINNAV83_RS11545.
- D-Fructose 1,6-bisphosphate <=> Dihydroxyacetone phosphate + Glyceraldehyde 3-phosphate in the cytosol. Fructose-Bisphosphate Aldolase (EC 4.1.2.13), encoded by 903909.3.1235_5.peg.
- Dihydroxyacetone phosphate <=> Glyceraldehyde 3-phosphate in the cytosol. Triose-Phosphate Isomerase (EC 5.3.1.1), encoded by 903909.3.2302_45.peg.
- Glyceraldehyde 3-phosphate + NAD+ + phosphate <=> 3-Phospho-D-glyceroyl phosphate + H+ + NADH in the cytosol. Glyceraldehyde-3-Phosphate Dehydrogenase (EC 1.2.1.12, 1.2.1.59), encoded by 903909.3.209_11.peg or 903909.3.2149_13.peg.
- Glyceraldehyde 3-phosphate + NADP+ + phosphate <=> 3-Phospho-D-glyceroyl phosphate + H+ + NADPH in the cytosol. D-Glyceraldehyde-3-phosphate:NADP+ oxidoreductase(phosphorylating) (EC 1.2.1.13, 1.2.1.59), encoded by 903909.3.2149_13.peg or 903909.3.3785_15.peg.
- 3-Phospho-D-glycerate + ATP <=> 3-Phospho-D-glyceroyl phosphate + ADP in the cytosol. Phosphoglycerate Kinase (EC 2.7.2.3), encoded by 903909.3.1237_30.peg.
- D-Fructose 1,6-bisphosphate + H2O => D-Fructose 6-phosphate + phosphate in the cytosol. Fructose-Bisphosphatase (EC 3.1.3.11), encoded by 903909.3.3845_8.peg.
- beta-D-glucose 6-phosphate <=> D-Fructose 6-phosphate in the cytosol. beta-D-Glucose 6-phosphate ketol-isomerase (EC 5.3.1.9), encoded by ACINNAV83_RS07630.
- D-Glucose 6-phosphate <=> D-Fructose 6-phosphate in the cytosol. Glucose-6-Phosphate Isomerase (EC 5.3.1.9), encoded by 903909.3.504_27.peg.
- GTP + Oxaloacetate => CO2 + GDP + Phosphoenolpyruvate in the cytosol. Phosphoenolpyruvate Carboxykinase (GTP) (EC 4.1.1.32), encoded by 903909.3.163_21.peg.
- ATP + D-Tagatose 6-phosphate => ADP + H+ + D-Tagatose 1,6-biphosphate in the cytosol. Phosphofructokinase (EC 2.7.1.11), encoded by unknown gene and ACINNAV83_RS11545.
- D-Glycerate 2-phosphate <=> 3-Phospho-D-glycerate in the cytosol. Phosphoglycerate Mutase (EC 5.4.2.1, 5.4.2.11, 5.4.2.12), encoded by 903909.3.481_34.peg.
- D-Glucose 1-phosphate <=> D-Glucose 6-phosphate in the cytosol. Phosphoglucomutase (EC 5.4.2.2, 5.4.2.5, 5.4.2.8), encoded by ACINNAV83_RS13450.
- D-Glucose 6-phosphate <=> beta-D-glucose 6-phosphate in the cytosol. alpha-D-Glucose 6-phosphate ketol-isomerase (EC 5.3.1.9), encoded by ACINNAV83_RS07630.